SRR9220585.asm1 (Gibbons-Lab/2021_microbiome_course_data): Transport, Inner Membrane (part 2 of 3)
Organism: an organism or community that the file does not name
418 reactions and 356 genes.
The model file names no subsystems; reactions are grouped by the subsystem or pathway that their identifiers have in BiGG, VMH, KEGG or MetaCyc, so a group may be only a fragment of its pathway.

154. D-glucose transport in via proton symport (periplasm)
   D-Glucose [periplasm] + H+ [periplasm] => D-Glucose [cytosol] + H+ [cytosol]
   Genes: k141_1620_45 or k141_1726_36
   MetaNetX MNXR100238

155. L-glutamine transport via ABC system (periplasm), EC 3.6.3.21
   ATP [cytosol] + L-Glutamine [periplasm] + H2O [cytosol] => ADP [cytosol] + L-Glutamine [cytosol] + H+ [cytosol] + Phosphate [cytosol]
   Genes: (k141_10_303 and k141_1792_254) or (k141_1741_5 and k141_1741_6 and k141_1741_7)
   Rhea 29895, 29896; MetaNetX MNXR100258

156. L-glutamate transport via ABC system (periplasm), EC 3.6.3.21
   ATP [cytosol] + L-Glutamate [periplasm] + H2O [cytosol] => ADP [cytosol] + L-Glutamate [cytosol] + H+ [cytosol] + Phosphate [cytosol]
   Genes: (k141_1792_251 and k141_1792_252 and k141_1792_253 and k141_1792_254) or (k141_981_3 and k141_981_4 and k141_981_5 and k141_981_6)
   Rhea 29035, 29036; MetaNetX MNXR100299

157. 4-aminobutyrate/glutamate antiport (periplasm)
   4-Aminobutanoate [cytosol] + L-Glutamate [periplasm] <=> 4-Aminobutanoate [periplasm] + L-Glutamate [cytosol]
   Genes: k141_580_2
   Rhea 28919, 28920; MetaNetX MNXR100276

158. 4-aminobutyrate transport in via proton symport (periplasm)
   4-Aminobutanoate [periplasm] + H+ [periplasm] => 4-Aminobutanoate [cytosol] + H+ [cytosol]
   Genes: k141_1726_338
   Rhea 28915, 28916; MetaNetX MNXR94994

159. L-glutamate transport via proton symport, reversible (periplasm)
   L-Glutamate [periplasm] + H+ [periplasm] => L-Glutamate [cytosol] + H+ [cytosol]
   Genes: k141_1726_21 or k141_597_74
   MetaNetX MNXR100300

160. Na+/glutamate symport (periplasm)
   L-Glutamate [periplasm] + Sodium [periplasm] => L-Glutamate [cytosol] + Sodium [cytosol]
   Genes: k141_1097_45 or k141_1726_21
   Rhea 29031, 29032; MetaNetX MNXR100285

161. Glyceraldehyde facilitated diffusion (periplasm)
   D-Glyceraldehyde [periplasm] <=> D-Glyceraldehyde [cytosol]
   Genes: k141_360_98
   MetaNetX MNXR100311

162. Sn-Glycerol 2-phosphate transport via ABC system (periplasm)
   ATP [cytosol] + Glycerol 2-phosphate [periplasm] + H2O [cytosol] => ADP [cytosol] + Glycerol 2-phosphate [cytosol] + H+ [cytosol] + Phosphate [cytosol]
   Genes: k141_637_104 and k141_637_105 and k141_637_106 and k141_637_107
   Rhea 34759, 34760; MetaNetX MNXR100318

163. Sn-Glycerol 3-phosphate transport via ABC system (periplasm), EC 3.6.3.20
   ATP [cytosol] + Glycerol 3-phosphate [periplasm] + H2O [cytosol] => ADP [cytosol] + Glycerol 3-phosphate [cytosol] + H+ [cytosol] + Phosphate [cytosol]
   Genes: k141_637_104 and k141_637_105 and k141_637_106 and k141_637_107
   Rhea 21668, 21669; MetaNetX MNXR100320

164. Glycerol-3-phosphate : phosphate antiporter (periplasm)
   Glycerol 3-phosphate [periplasm] + Phosphate [cytosol] => Glycerol 3-phosphate [cytosol] + Phosphate [periplasm]
   Genes: k141_1677_9
   Rhea 29015, 29016; MetaNetX MNXR100321

165. D-glycerate transport via proton symport, reversible (periplasm)
   (R)-Glycerate [periplasm] + H+ [periplasm] => (R)-Glycerate [cytosol] + H+ [cytosol]
   Genes: k141_1726_211 or k141_1792_116
   MetaNetX MNXR100322

166. Glycolate transport via proton symport, reversible (periplasm)
   Glycolate [periplasm] + H+ [periplasm] => Glycolate [cytosol] + H+ [cytosol]
   Genes: k141_323_5 or k141_40_45
   Rhea 29411, 29412; MetaNetX MNXR100334

167. Glycolate transport via sodium symport (periplasm)
   Glycolate [periplasm] + Sodium [periplasm] => Glycolate [cytosol] + Sodium [cytosol]
   Genes: k141_597_63
   MetaNetX MNXR100335

168. Glycerol transport via channel (periplasm)
   Glycerol [cytosol] <=> Glycerol [periplasm]
   Genes: k141_360_98 (can also be spontaneous)
   Rhea 29675, 29676; MetaNetX MNXR100343

169. Guanine transport in via proton symport (periplasm)
   Guanine [periplasm] + H+ [periplasm] => Guanine [cytosol] + H+ [cytosol]
   Genes: k141_1097_46 or k141_1133_19 or k141_1726_100 or k141_744_50
   MetaNetX MNXR100466

170. Guanine transport via diffusion (periplasm)
   Guanine [periplasm] <=> Guanine [cytosol]
   Genes: k141_1726_103 or k141_174_39 or k141_597_59
   MetaNetX MNXR100465

171. Bicarbonate transport (Na/HCO3 cotransport periplasme)
   Bicarbonate [periplasm] + Sodium [periplasm] => Bicarbonate [cytosol] + Sodium [cytosol]
   Genes: k141_868_24
   MetaNetX MNXR100485

172. H2O transport via diffusion (periplasm)
   H2O [periplasm] <=> H2O [cytosol]
   Genes: k141_1741_82 (can also be spontaneous)
   Rhea 29667, 29668; MetaNetX MNXR98641

173. H2s transport (periplasm)
   Hydrogen sulfide [cytosol] => Hydrogen sulfide [periplasm]
   Genes: none (spontaneous)
   MetaNetX MNXR100494

174. Hydrogen transport diffusion (periplasm)
   Hydrogen [periplasm] <=> Hydrogen [cytosol]
   Genes: (k141_1313_95 and k141_1988_1 and k141_251_100) (can also be spontaneous)
   MetaNetX MNXR100495

175. S 3 Hydroxyacetylthio acid transport diffusion C40   periplasm
   3 Hydroxy 4 acetylthiobutanoic acid [periplasm] <=> 3 Hydroxy 4 acetylthiobutanoic acid [cytosol]

176. 3-hydroxycinnamic acid transport via proton symport, reversible (periplasm)
   3-hydroxycinnamic acid [periplasm] + H+ [periplasm] => 3-hydroxycinnamic acid [cytosol] + H+ [cytosol]
   Genes: k141_1990_157
   MetaNetX MNXR100570

177. Hexanoate transport via proton symport, reversible (periplasm)
   H+ [periplasm] + Hexanoate (n-C6:0) [periplasm] => H+ [cytosol] + Hexanoate (n-C6:0) [cytosol]
   Genes: k141_1677_27
   MetaNetX MNXR100622

178. Mercury  Hg2  transport via diffusion  periplasm to cytoplasm
   Mercury charged 2 [periplasm] => Mercury charged 2 [cytosol]

179. L-histidine transport via ABC system (periplasm), EC 3.6.3.21
   ATP [cytosol] + H2O [cytosol] + L-Histidine [periplasm] => ADP [cytosol] + H+ [cytosol] + L-Histidine [cytosol] + Phosphate [cytosol]
   Genes: (k141_1558_170 and k141_1558_171 and k141_1558_172 and k141_1558_173) or (k141_1792_251 and k141_1792_252 and k141_1792_253 and k141_1792_254) or (k141_456_47 and k141_637_101 and k141_637_102 and k141_637_103)
   Rhea 29891, 29892; MetaNetX MNXR100644

180. L-histidine reversible transport via proton symport (periplasm)
   H+ [periplasm] + L-Histidine [periplasm] => H+ [cytosol] + L-Histidine [cytosol]
   Genes: k141_528_278 or k141_637_82
   Rhea 37047, 37048; MetaNetX MNXR100645

181. L-homoserineserine efflux via proton symport
   H+ [periplasm] + L-Homoserine [cytosol] => H+ [cytosol] + L-Homoserine [periplasm]
   Genes: k141_1741_9 or k141_439_26
   Rhea 29003, 29004; MetaNetX MNXR100676

182. 3-(3-hydroxyphenyl)propionate transport via proton symport, reversible (periplasm)
   3-(3-hydroxy-phenyl)propionate [periplasm] + H+ [periplasm] => 3-(3-hydroxy-phenyl)propionate [cytosol] + H+ [cytosol]
   Genes: k141_1990_157
   Rhea 28907, 28908; MetaNetX MNXR100696

183. Hypoxanthine transport in via proton symport (periplasm)
   H+ [periplasm] + Hypoxanthine [periplasm] => H+ [cytosol] + Hypoxanthine [cytosol]
   Genes: k141_1133_19 or k141_744_50
   MetaNetX MNXR100748

184. Hypoxanthine transport (periplasm)
   Hypoxanthine [periplasm] <=> Hypoxanthine [cytosol]
   Genes: k141_1726_103 or k141_597_59
   MetaNetX MNXR100749

185. Isocitrate transport in via proton symport
   H+ [periplasm] + Isocitrate [periplasm] => H+ [cytosol] + Isocitrate [cytosol]
   Genes: k141_10_376
   MetaNetX MNXR100787

186. L-idonate transport via proton symport, reversible (periplasm), EC 3.6.3
   H+ [periplasm] + L-Idonate [periplasm] => H+ [cytosol] + L-Idonate [cytosol]
   Genes: k141_287_10
   Rhea 29571, 29572; MetaNetX MNXR100803

187. Indole transport via proton symport, irreversible (periplasm)
   H+ [periplasm] + Indole [periplasm] => H+ [cytosol] + Indole [cytosol]
   Genes: k141_1990_52 or (k141_1792_246 and k141_1792_247) or (k141_1792_246 and k141_1792_29) or (k141_1990_52 and k141_637_5) or (k141_1792_246 and k141_1792_247 and k141_1792_29)
   Rhea 29227, 29228; MetaNetX MNXR100835

188. Indole transport via proton symport, reversible (periplasm)
   H+ [periplasm] + Indole [periplasm] => H+ [cytosol] + Indole [cytosol]
   Genes: k141_1792_150
   Rhea 29227, 29228; MetaNetX MNXR100835

189. Na+/myo-inositol symporter (periplasm)
   Myo-Inositol [periplasm] + Sodium [periplasm] => Myo-Inositol [cytosol] + Sodium [cytosol]
   Genes: k141_744_16
   MetaNetX MNXR100840

190. Isethionate transport via ABC system (periplasm)
   ATP [cytosol] + H2O [cytosol] + Isethionic acid [periplasm] => ADP [cytosol] + H+ [cytosol] + Isethionic acid [cytosol] + Phosphate [cytosol]
   Genes: k141_1313_125 or k141_1990_147 or (k141_1313_125 and k141_1313_128) or (k141_1990_146 and k141_1990_147) or (k141_1313_125 and k141_1313_127 and k141_1313_128) or (k141_1990_146 and k141_1990_147 and k141_1990_148)
   MetaNetX MNXR100880

191. L-alanyl-D-glutamate transport in via proton symport (periplasm)
   L-alanine-D-glutamate [periplasm] + H+ [periplasm] => L-alanine-D-glutamate [cytosol] + H+ [cytosol]
   Genes: k141_10_24 or k141_597_125 or k141_637_36 or k141_981_43
   Rhea 35123, 35124; MetaNetX MNXR101004

192. L-alanyl-L-glutamate transport in via proton symport (periplasm)
   L-alanine-L-glutamate [periplasm] + H+ [periplasm] => L-alanine-L-glutamate [cytosol] + H+ [cytosol]
   Genes: k141_10_24 or k141_597_125 or k141_637_36 or k141_981_43
   Rhea 35131, 35132; MetaNetX MNXR101006

193. L-cysteate transport via ABC system (periplasm)
   L-Cysteate [periplasm] + ATP [cytosol] + H2O [cytosol] => L-Cysteate [cytosol] + ADP [cytosol] + H+ [cytosol] + Phosphate [cytosol]
   Genes: k141_1990_147 or (k141_1990_146 and k141_1990_147)
   MetaNetX MNXR101033

194. Lipoate transport via proton symport (periplasm)
   H+ [periplasm] + Lipoate [periplasm] => H+ [cytosol] + Lipoate [cytosol]
   MetaNetX MNXR101091

195. L-Lyxose transport via proton symport (periplasm)
   H+ [periplasm] + L-Lyxose [periplasm] => H+ [cytosol] + L-Lyxose [cytosol]
   Genes: k141_360_39
   MetaNetX MNXR101271

196. L-lactate reversible transport via proton symport (periplasm)
   H+ [periplasm] + L-Lactate [periplasm] => H+ [cytosol] + L-Lactate [cytosol]
   Genes: k141_323_5 or k141_40_45
   Rhea 29415, 29416; MetaNetX MNXR101277

197. D-Malate transport via proton symport (2 H) (periplasm)
   2 H+ [periplasm] + D-Malate [periplasm] => 2 H+ [cytosol] + D-Malate [cytosol]
   Genes: k141_164_8
   Rhea 28715, 28716; MetaNetX MNXR101340

198. Maltohexaose transport via ABC system (periplasm)
   ATP [cytosol] + H2O [cytosol] + Maltohexaose [periplasm] => ADP [cytosol] + H+ [cytosol] + Maltohexaose [cytosol] + Phosphate [cytosol]
   Genes: k141_597_27 and k141_597_28 and k141_597_29 and k141_597_30
   MetaNetX MNXR101353

199. Maltopentaose transport via ABC system (periplasm)
   ATP [cytosol] + H2O [cytosol] + Maltopentaose [periplasm] => ADP [cytosol] + H+ [cytosol] + Maltopentaose [cytosol] + Phosphate [cytosol]
   Genes: k141_597_27 and k141_597_28 and k141_597_29 and k141_597_30
   MetaNetX MNXR101355

200. Maltotriose transport via ABC system (periplasm), EC 3.6.3
   ATP [cytosol] + H2O [cytosol] + Maltotriose [periplasm] => ADP [cytosol] + H+ [cytosol] + Maltotriose [cytosol] + Phosphate [cytosol]
   Genes: k141_597_27 and k141_597_28 and k141_597_29 and k141_597_30
   MetaNetX MNXR101358

201. Maltotetraose transport via ABC system (periplasm), EC 3.6.3
   ATP [cytosol] + H2O [cytosol] + Maltotetraose [periplasm] => ADP [cytosol] + H+ [cytosol] + Maltotetraose [cytosol] + Phosphate [cytosol]
   Genes: k141_597_27 and k141_597_28 and k141_597_29 and k141_597_30
   MetaNetX MNXR101360

202. Maltose transport via ABC system (periplasm), EC 3.6.3.19
   ATP [cytosol] + H2O [cytosol] + Maltose [periplasm] => ADP [cytosol] + H+ [cytosol] + Maltose [cytosol] + Phosphate [cytosol]
   Genes: k141_597_27 and k141_597_28 and k141_597_29 and k141_597_30
   Rhea 22132, 22133; MetaNetX MNXR101362

203. Malate transport via proton symport (2 H) (periplasm)
   2 H+ [periplasm] + L-Malate [periplasm] => 2 H+ [cytosol] + L-Malate [cytosol]
   Genes: k141_164_8
   Rhea 29339, 29340; MetaNetX MNXR101370

204. Malate transport via proton symport (3 H) (periplasm)
   3 H+ [periplasm] + L-Malate [periplasm] => 3 H+ [cytosol] + L-Malate [cytosol]
   Genes: k141_386_11 or k141_597_116 or k141_597_133
   MetaNetX MNXR101371

205. Mannose-6-phosphate transport via phosphate antiport (periplasm)
   D-Mannose 6-phosphate [periplasm] + 2 Phosphate [cytosol] => D-Mannose 6-phosphate [cytosol] + 2 Phosphate [periplasm]
   Genes: k141_744_1
   MetaNetX MNXR101384

206. Methanol reversible transport via diffusion (periplasm)
   Methanol [periplasm] <=> Methanol [cytosol]
   Genes: none (spontaneous)
   Rhea 34871, 34872; MetaNetX MNXR101464

207. D-methionine transport via ABC system (periplasm)
   ATP [cytosol] + H2O [cytosol] + D-Methionine [periplasm] => ADP [cytosol] + H+ [cytosol] + D-Methionine [cytosol] + Phosphate [cytosol]
   Genes: (k141_528_363 and k141_528_364) or (k141_528_362 and k141_528_363 and k141_528_364)
   Rhea 29767, 29768; MetaNetX MNXR101472

208. 1-O-methyl-Beta-D-glucuronate transport via proton symport (periplasm)
   H+ [periplasm] + 1-O-methyl-Beta-D-glucuronate [periplasm] => H+ [cytosol] + 1-O-methyl-Beta-D-glucuronate [cytosol]
   Genes: k141_10_5

209. L-methionine S-oxide transport via ABC system (periplasm)
   ATP [cytosol] + H2O [cytosol] + L-Methionine Sulfoxide [periplasm] => ADP [cytosol] + H+ [cytosol] + L-Methionine Sulfoxide [cytosol] + Phosphate [cytosol]
   MetaNetX MNXR101482

210. L-methionine R-oxide transport via ABC system (periplasm)
   ATP [cytosol] + H2O [cytosol] + L-methionine-R-sulfoxide [periplasm] => ADP [cytosol] + H+ [cytosol] + L-methionine-R-sulfoxide [cytosol] + Phosphate [cytosol]
   MetaNetX MNXR138592

211. Magnesium transport in via proton symport (periplasm)
   H+ [periplasm] + Magnesium [periplasm] => H+ [cytosol] + Magnesium [cytosol]
   Genes: k141_300_135 or k141_439_34
   MetaNetX MNXR101553

212. S-methylmethionine permease (periplasm)
   H+ [periplasm] + S-Methyl-L-methionine [periplasm] => H+ [cytosol] + S-Methyl-L-methionine [cytosol]
   Genes: k141_1677_91
   MetaNetX MNXR101658

213. Methanesulfonate transport via ABC system (periplasm)
   ATP [cytosol] + H2O [cytosol] + Methanesulfonate [periplasm] => ADP [cytosol] + H+ [cytosol] + Methanesulfonate [cytosol] + Phosphate [cytosol]
   Genes: k141_1313_125 or k141_1990_147 or (k141_1313_125 and k141_1313_128) or (k141_1990_146 and k141_1990_147) or (k141_1313_125 and k141_1313_127 and k141_1313_128) or (k141_1990_146 and k141_1990_147 and k141_1990_148)
   MetaNetX MNXR101741

214. Passive diffusion
   M-Xylene [periplasm] <=> M-Xylene [cytosol]
   MetaNetX MNXR101794

215. Nitrogen exchange, diffusion (periplasm)
   Nitrogen [periplasm] <=> Nitrogen [cytosol]
   MetaNetX MNXR101799

216. Nicotinic acid transport via proton symport  periplasm
   H+ [periplasm] + Nicotinate [periplasm] => H+ [cytosol] + Nicotinate [cytosol]
   Genes: k141_528_110
   MetaNetX MNXR101858

217. Ammonia transport out via proton antiport
   H+ [periplasm] + Ammonium [cytosol] => H+ [cytosol] + Ammonium [periplasm]
   Genes: k141_163_51

218. NMN permease (periplasm)
   NMN [periplasm] => NMN [cytosol]
   Genes: k141_138_56
   Rhea 28482, 28483; MetaNetX MNXR101972

219. Nitrate transport via ABC system (periplasm), EC 3.6.3.26
   ATP [cytosol] + H2O [cytosol] + Nitrate [periplasm] => ADP [cytosol] + H+ [cytosol] + Nitrate [cytosol] + Phosphate [cytosol]
   Genes: k141_1313_128 or (k141_1313_127 and k141_1990_147) or (k141_1990_146 and k141_1990_147)
   Rhea 13181, 13182; MetaNetX MNXR101991

220. Nitrate transport in via proton symport (periplasm)
   H+ [periplasm] + Nitrate [periplasm] => H+ [cytosol] + Nitrate [cytosol]
   Genes: k141_580_28
   MetaNetX MNXR101993

221. Oxaloacetate transport via proton symport 2 H  periplasm
   2 H+ [periplasm] + Oxaloacetate [periplasm] => 2 H+ [cytosol] + Oxaloacetate [cytosol]
   Genes: k141_164_8
   MetaNetX MNXR102101

222. Orotate transport via proton symport (2 H) (periplasm)
   2 H+ [periplasm] + Orotate [periplasm] => 2 H+ [cytosol] + Orotate [cytosol]
   Genes: k141_164_8
   Rhea 29347, 29348; MetaNetX MNXR102229

223. Phosphatidate transport via ABC system (n-C12:0, periplasm)
   ATP [cytosol] + H2O [cytosol] + 1,2-didodecanoyl-sn-glycerol 3-phosphate [cytosol] => ADP [cytosol] + H+ [cytosol] + 1,2-didodecanoyl-sn-glycerol 3-phosphate [periplasm] + Phosphate [cytosol]
   Genes: k141_1741_118
   MetaNetX MNXR102304

224. Phosphatidate transport via ABC system (n-C14:0, periplasm)
   ATP [cytosol] + H2O [cytosol] + 1,2-ditetradecanoyl-sn-glycerol 3-phosphate [cytosol] => ADP [cytosol] + H+ [cytosol] + 1,2-ditetradecanoyl-sn-glycerol 3-phosphate [periplasm] + Phosphate [cytosol]
   Genes: k141_1741_118
   MetaNetX MNXR102305

225. Phosphatidate transport via ABC system (n-C14:1, periplasm)
   ATP [cytosol] + H2O [cytosol] + 1,2-ditetradec-7-enoyl-sn-glycerol 3-phosphate [cytosol] => ADP [cytosol] + H+ [cytosol] + 1,2-ditetradec-7-enoyl-sn-glycerol 3-phosphate [periplasm] + Phosphate [cytosol]
   Genes: k141_1741_118
   MetaNetX MNXR102306

226. Phosphatidate transport via ABC system (n-C16:0, periplasm)
   ATP [cytosol] + H2O [cytosol] + 1,2-dihexadecanoyl-sn-glycerol 3-phosphate [cytosol] => ADP [cytosol] + H+ [cytosol] + 1,2-dihexadecanoyl-sn-glycerol 3-phosphate [periplasm] + Phosphate [cytosol]
   Genes: k141_1741_118
   MetaNetX MNXR102307

227. Phosphatidate transport via ABC system (n-C16:1, periplasm)
   ATP [cytosol] + H2O [cytosol] + 1,2-dihexadec-9-enoyl-sn-glycerol 3-phosphate [cytosol] => ADP [cytosol] + H+ [cytosol] + 1,2-dihexadec-9-enoyl-sn-glycerol 3-phosphate [periplasm] + Phosphate [cytosol]
   Genes: k141_1741_118
   MetaNetX MNXR102308

228. Phosphatidate transport via ABC system (n-C18:0, periplasm)
   ATP [cytosol] + H2O [cytosol] + 1,2-dioctadecanoyl-sn-glycerol 3-phosphate [cytosol] => ADP [cytosol] + H+ [cytosol] + 1,2-dioctadecanoyl-sn-glycerol 3-phosphate [periplasm] + Phosphate [cytosol]
   Genes: k141_1741_118
   MetaNetX MNXR102309

229. Phosphatidate transport via ABC system (n-C18:1, periplasm)
   ATP [cytosol] + H2O [cytosol] + 1,2-dioctadec-11-enoyl-sn-glycerol 3-phosphate [cytosol] => ADP [cytosol] + H+ [cytosol] + 1,2-dioctadec-11-enoyl-sn-glycerol 3-phosphate [periplasm] + Phosphate [cytosol]
   Genes: k141_1741_118
   MetaNetX MNXR102310

230. Phenylacetic acid transport via sodium symport MSF
   Sodium [periplasm] + Phenylacetic acid [periplasm] <=> Sodium [cytosol] + Phenylacetic acid [cytosol]
   Genes: k141_597_63
   MetaNetX MNXR102322

231. Phosphatidylethanolamine transport via ABC system (n-C12:0, periplasm)
   ATP [cytosol] + H2O [cytosol] + Phosphatidylethanolamine (didodecanoyl, n-C12:0) [cytosol] => ADP [cytosol] + H+ [cytosol] + Phosphatidylethanolamine (didodecanoyl, n-C12:0) [periplasm] + Phosphate [cytosol]
   Genes: k141_1741_118
   MetaNetX MNXR102441

232. Phosphatidylethanolamine transport via ABC system (n-C14:0, periplasm)
   ATP [cytosol] + H2O [cytosol] + Phosphatidylethanolamine (ditetradecanoyl, n-C14:0) [cytosol] => ADP [cytosol] + H+ [cytosol] + Phosphatidylethanolamine (ditetradecanoyl, n-C14:0) [periplasm] + Phosphate [cytosol]
   Genes: k141_1741_118
   MetaNetX MNXR102442

233. Phosphatidylethanolamine transport via ABC system (n-C14:1, periplasm)
   ATP [cytosol] + H2O [cytosol] + Phosphatidylethanolamine (ditetradec-7-enoyl, n-C14:1) [cytosol] => ADP [cytosol] + H+ [cytosol] + Phosphatidylethanolamine (ditetradec-7-enoyl, n-C14:1) [periplasm] + Phosphate [cytosol]
   Genes: k141_1741_118
   MetaNetX MNXR102443

234. Phosphatidylethanolamine transport via ABC system (n-C16:0, periplasm)
   ATP [cytosol] + H2O [cytosol] + Phosphatidylethanolamine (dihexadecanoyl, n-C16:0) [cytosol] => ADP [cytosol] + H+ [cytosol] + Phosphatidylethanolamine (dihexadecanoyl, n-C16:0) [periplasm] + Phosphate [cytosol]
   Genes: k141_1741_118
   MetaNetX MNXR102444

235. Phosphatidylethanolamine transport via ABC system (n-C16:1, periplasm)
   ATP [cytosol] + H2O [cytosol] + Phosphatidylethanolamine (dihexadec-9enoyl, n-C16:1) [cytosol] => ADP [cytosol] + H+ [cytosol] + Phosphatidylethanolamine (dihexadec-9enoyl, n-C16:1) [periplasm] + Phosphate [cytosol]
   Genes: k141_1741_118
   MetaNetX MNXR102445

236. Phosphatidylethanolamine transport via ABC system (n-C18:0, periplasm)
   ATP [cytosol] + H2O [cytosol] + Phosphatidylethanolamine (dioctadecanoyl, n-C18:0) [cytosol] => ADP [cytosol] + H+ [cytosol] + Phosphatidylethanolamine (dioctadecanoyl, n-C18:0) [periplasm] + Phosphate [cytosol]
   Genes: k141_1741_118
   MetaNetX MNXR102450

237. Phosphatidylethanolamine transport via ABC system (n-C18:1, periplasm)
   ATP [cytosol] + H2O [cytosol] + Phosphatidylethanolamine (dioctadec-11-enoyl, n-C18:1) [cytosol] => ADP [cytosol] + H+ [cytosol] + Phosphatidylethanolamine (dioctadec-11-enoyl, n-C18:1) [periplasm] + Phosphate [cytosol]
   Genes: k141_1741_118
   MetaNetX MNXR102459

238. Phosphoenolpyruvate phosphate antiporter periplasm
   Phosphoenolpyruvate [periplasm] + Phosphate [cytosol] => Phosphoenolpyruvate [cytosol] + Phosphate [periplasm]
   Genes: k141_1677_9
   MetaNetX MNXR102490

239. N-Acetyl-D-glucosamine transport via PEP:Pyr PTS  (periplasm)
   N-Acetyl-D-glucosamine [periplasm] + Phosphoenolpyruvate [cytosol] => N-Acetyl-D-glucosamine 6-phosphate [cytosol] + Pyruvate [cytosol]
   Genes: (k141_1558_84 and k141_981_19) or (k141_1558_82 and k141_1558_84 and k141_815_6) or (k141_1558_83 and k141_1558_84 and k141_981_19) or (k141_1558_82 and k141_1558_83 and k141_1558_84 and k141_815_6)
   MetaNetX MNXR95253

240. N-acetyl-D-mannosamine transport via PTS  (periplasm)
   N-Acetyl-D-mannosamine [periplasm] + Phosphoenolpyruvate [cytosol] => N-Acetyl-D-mannosamine 6-phosphate [cytosol] + Pyruvate [cytosol]
   Genes: (k141_10_205 and k141_10_206 and k141_10_207 and k141_1558_84) or (k141_10_205 and k141_10_206 and k141_10_207 and k141_1558_83 and k141_1558_84)
   MetaNetX MNXR95275

241. N-acetylmuramate transport via PEP:Pyr PTS (periplasm)
   N-Acetylmuramate [periplasm] + Phosphoenolpyruvate [cytosol] => N-acetylmuramate 6-phosphate [cytosol] + Pyruvate [cytosol]
   Genes: (k141_1558_82 and k141_1558_83 and k141_1558_84) or (k141_1558_71 and k141_1558_82 and k141_1558_83 and k141_1558_84)
   MetaNetX MNXR95278

242. Arbutin transport via PEP:Pyr PTS (periplasm)
   Arbutin [periplasm] + Phosphoenolpyruvate [cytosol] => Arbutin 6-phosphate [cytosol] + Pyruvate [cytosol]
   Genes: (k141_1558_83 and k141_1558_84 and k141_1726_287) or (k141_1558_83 and k141_1558_84 and k141_1726_288)
   Rhea 34943, 34944; MetaNetX MNXR95932

243. L-ascorbate transport via PEP:Pyr PTS (periplasm)
   L-Ascorbate [periplasm] + Phosphoenolpyruvate [cytosol] => L-ascorbate-6-phosphate [cytosol] + Pyruvate [cytosol]
   Genes: (k141_1558_83 and k141_1558_84 and k141_597_187 and k141_597_188) or (k141_1558_83 and k141_1558_84 and k141_597_186 and k141_597_187 and k141_597_188)
   MetaNetX MNXR138069

244. Cellobiose transport via PEPPyr PTS
   Cellobiose [extracellular space] + Phosphoenolpyruvate [cytosol] => 6-Phospho-beta-D-glucosyl-(1,4)-D-glucose [cytosol] + Pyruvate [cytosol]
   Genes: k141_1558_83 or (k141_10_125 and k141_1558_83) or (k141_10_124 and k141_10_126 and k141_1558_83) or (k141_10_125 and k141_10_126 and k141_1558_83) or (k141_1558_83 and k141_1558_84 and k141_1726_288) or (k141_10_124 and k141_10_125 and k141_10_126 and k141_1558_83) or (k141_10_124 and k141_10_125 and k141_10_126 and k141_1558_83 and k141_1558_84)
   MetaNetX MNXR96586

245. Chitobiose transport via PEP:Pyr PTS (periplasm)
   N,N'-diacetylchitobiose [periplasm] + Phosphoenolpyruvate [cytosol] => Diacetylchitobiose-6-phosphate [cytosol] + Pyruvate [cytosol]
   Genes: k141_1558_83 or (k141_10_124 and k141_10_125 and k141_10_126 and k141_1558_83 and k141_1558_84)
   MetaNetX MNXR138170

246. Fructose transport via PEP:Pyr PTS (f6p generating) (periplasm)
   D-Fructose [periplasm] + Phosphoenolpyruvate [cytosol] => D-Fructose 6-phosphate [cytosol] + Pyruvate [cytosol]
   Genes: (k141_10_205 and k141_10_206 and k141_10_207 and k141_1558_84) or (k141_10_205 and k141_10_206 and k141_10_207 and k141_1558_83 and k141_1558_84)
   MetaNetX MNXR99662

247. D-fructose transport via PEP:Pyr PTS (periplasm)
   D-Fructose [periplasm] + Phosphoenolpyruvate [cytosol] => D-Fructose 1-phosphate [cytosol] + Pyruvate [cytosol]
   Genes: (k141_1558_83 and k141_1677_80) or (k141_1558_84 and k141_1677_78 and k141_1677_80) or (k141_1558_83 and k141_1558_84 and k141_1677_78 and k141_1677_80)
   MetaNetX MNXR99661

248. Galactitol transport via PEP:Pyr PTS (periplasm)
   Galactitol [periplasm] + Phosphoenolpyruvate [cytosol] => Galactitol 1-phosphate [cytosol] + Pyruvate [cytosol]
   Genes: (k141_1558_83 and k141_1558_84 and k141_1677_154 and k141_1677_155) or (k141_1558_83 and k141_1558_84 and k141_1677_154 and k141_1677_155 and k141_1677_156)
   MetaNetX MNXR100018

249. D-glucosamine transport via PEP:Pyr PTS (periplasm)
   D-Glucosamine [periplasm] + Phosphoenolpyruvate [cytosol] => D-Glucosamine 6-phosphate [cytosol] + Pyruvate [cytosol]
   Genes: (k141_10_205 and k141_10_206 and k141_10_207 and k141_1558_84) or (k141_10_205 and k141_10_206 and k141_10_207 and k141_1558_83 and k141_1558_84)
   MetaNetX MNXR100034

250. D-glucose transport via PEP:Pyr PTS (periplasm)
   D-Glucose [periplasm] + Phosphoenolpyruvate [cytosol] => D-Glucose 6-phosphate [cytosol] + Pyruvate [cytosol]
   Genes: (k141_1558_82 and k141_1558_84) or (k141_1558_82 and k141_1558_83 and k141_1558_84) or (k141_1558_82 and k141_1558_84 and k141_815_6) or (k141_10_10 and k141_1558_82 and k141_1558_83 and k141_1558_84) or (k141_10_205 and k141_10_206 and k141_10_207 and k141_1558_84) or (k141_1558_82 and k141_1558_83 and k141_1558_84 and k141_815_6) or (k141_10_205 and k141_10_206 and k141_10_207 and k141_1558_83 and k141_1558_84)
   MetaNetX MNXR100237

251. Maltose transport via PEP:Pyr PTS (periplasm)
   Maltose [periplasm] + Phosphoenolpyruvate [cytosol] => Maltose 6'-phosphate [cytosol] + Pyruvate [cytosol]
   Genes: (k141_1558_82 and k141_1558_84) or (k141_1558_82 and k141_1558_83 and k141_1558_84) or (k141_10_10 and k141_1558_82 and k141_1558_83 and k141_1558_84)
   MetaNetX MNXR101363

252. 2-O-alpha-mannosyl-D-glycerate transport via PEP:Pyr PTS (periplasm)
   2(alpha-D-Mannosyl)-D-glycerate [periplasm] + Phosphoenolpyruvate [cytosol] => 2(alpha-D-Mannosyl-6-phosphate)-D-glycerate [cytosol] + Pyruvate [cytosol]
   Genes: k141_1558_83 and k141_1558_84 and k141_1677_80
   MetaNetX MNXR101394

253. D-mannose transport via PEP:Pyr PTS (periplasm)
   D-Mannose [periplasm] + Phosphoenolpyruvate [cytosol] => D-Mannose 6-phosphate [cytosol] + Pyruvate [cytosol]
   Genes: (k141_10_205 and k141_10_206 and k141_10_207 and k141_1558_84) or (k141_10_205 and k141_10_206 and k141_10_207 and k141_1558_83 and k141_1558_84)
   MetaNetX MNXR101401

254. Mannitol transport via PEP:Pyr PTS (periplasm)
   D-Mannitol [periplasm] + Phosphoenolpyruvate [cytosol] => D-Mannitol 1-phosphate [cytosol] + Pyruvate [cytosol]
   Genes: (k141_1558_84 and k141_1644_50) or (k141_1558_83 and k141_1558_84 and k141_1644_50) or (k141_1558_83 and k141_1558_84 and k141_1726_45 and k141_1726_46) or (k141_1558_83 and k141_1558_84 and k141_1726_299 and k141_1726_300 and k141_1726_301)
   MetaNetX MNXR101677

255. D-sorbitol transport via PEP:Pyr PTS (periplasm)
   Phosphoenolpyruvate [cytosol] + D-Sorbitol [periplasm] => Pyruvate [cytosol] + D-Sorbitol 6-phosphate [cytosol]
   Genes: k141_1558_83 and k141_1558_84 and k141_1726_299 and k141_1726_300 and k141_1726_301
   MetaNetX MNXR104290

256. Sucrose transport via PEP:Pyr  (periplasm)
   Phosphoenolpyruvate [cytosol] + Sucrose [periplasm] => Pyruvate [cytosol] + Sucrose 6-phosphate [cytosol]
   Genes: k141_287_34 or (k141_1558_82 and k141_1558_83 and k141_1558_84) or (k141_1558_71 and k141_1558_82 and k141_1558_83 and k141_1558_84)
   MetaNetX MNXR104643

257. D Tagatose transport via PEPPyr PTS periplasm
   Phosphoenolpyruvate [cytosol] + D-Tagatose [periplasm] => Pyruvate [cytosol] + D-Tagatose-1-phosphate [cytosol]
   Genes: k141_1558_83 and k141_1677_78 and k141_1677_80
   MetaNetX MNXR104711

258. Trehalose transport via PEP:Pyr PTS (periplasm), EC 2.7.1.69
   Phosphoenolpyruvate [cytosol] + Trehalose [periplasm] => Pyruvate [cytosol] + Alpha,alpha'-Trehalose 6-phosphate [cytosol]
   Genes: k141_744_19 or (k141_1558_82 and k141_1558_83 and k141_1558_84) or (k141_1558_82 and k141_1558_84 and k141_287_34) or (k141_1558_82 and k141_1558_83 and k141_1558_84 and k141_287_34)
   MetaNetX MNXR104931

259. Phosphatidylglycerol transport via ABC system (n-C12:0, periplasm)
   ATP [cytosol] + H2O [cytosol] + Phosphatidylglycerol (didodecanoyl, n-C12:0) [cytosol] => ADP [cytosol] + H+ [cytosol] + Phosphatidylglycerol (didodecanoyl, n-C12:0) [periplasm] + Phosphate [cytosol]
   Genes: k141_1741_118
   MetaNetX MNXR102516

260. Phosphatidylglycerol transport via ABC system (n-C14:0, periplasm)
   ATP [cytosol] + H2O [cytosol] + Phosphatidylglycerol (ditetradecanoyl, n-C14:0) [cytosol] => ADP [cytosol] + H+ [cytosol] + Phosphatidylglycerol (ditetradecanoyl, n-C14:0) [periplasm] + Phosphate [cytosol]
   Genes: k141_1741_118
   MetaNetX MNXR102517

261. Phosphatidylglycerol transport via ABC system (n-C14:1, periplasm)
   ATP [cytosol] + H2O [cytosol] + Phosphatidylglycerol (ditetradec-7-enoyl, n-C14:1) [cytosol] => ADP [cytosol] + H+ [cytosol] + Phosphatidylglycerol (ditetradec-7-enoyl, n-C14:1) [periplasm] + Phosphate [cytosol]
   Genes: k141_1741_118
   MetaNetX MNXR102518

262. Phosphatidylglycerol transport via ABC system (n-C16:0, periplasm)
   ATP [cytosol] + H2O [cytosol] + Phosphatidylglycerol (dihexadecanoyl, n-C16:0) [cytosol] => ADP [cytosol] + H+ [cytosol] + Phosphatidylglycerol (dihexadecanoyl, n-C16:0) [periplasm] + Phosphate [cytosol]
   Genes: k141_1741_118
   MetaNetX MNXR102519

263. Phosphatidylglycerol transport via ABC system (n-C16:1, periplasm)
   ATP [cytosol] + H2O [cytosol] + Phosphatidylglycerol (dihexadec-9-enoyl, n-C16:1) [cytosol] => ADP [cytosol] + H+ [cytosol] + Phosphatidylglycerol (dihexadec-9-enoyl, n-C16:1) [periplasm] + Phosphate [cytosol]
   Genes: k141_1741_118
   MetaNetX MNXR102520

264. Phosphatidylglycerol transport via ABC system (n-C18:0, periplasm)
   ATP [cytosol] + H2O [cytosol] + Phosphatidylglycerol (dioctadecanoyl, n-C18:0) [cytosol] => ADP [cytosol] + H+ [cytosol] + Phosphatidylglycerol (dioctadecanoyl, n-C18:0) [periplasm] + Phosphate [cytosol]
   Genes: k141_1741_118
   MetaNetX MNXR102521

265. Phosphatidylglycerol transport via ABC system (n-C18:1, periplasm)
   ATP [cytosol] + H2O [cytosol] + Phosphatidylglycerol (dioctadec-11-enoyl, n-C18:1) [cytosol] => ADP [cytosol] + H+ [cytosol] + Phosphatidylglycerol (dioctadec-11-enoyl, n-C18:1) [periplasm] + Phosphate [cytosol]
   Genes: k141_1741_118
   MetaNetX MNXR102524

266. Phosphatidylglycerophosphate transport via ABC system (n-C12:0, periplasm)
   ATP [cytosol] + H2O [cytosol] + Phosphatidylglycerophosphate (didodecanoyl, n-C12:0) [cytosol] => ADP [cytosol] + H+ [cytosol] + Phosphatidylglycerophosphate (didodecanoyl, n-C12:0) [periplasm] + Phosphate [cytosol]
   Genes: k141_1741_118
   MetaNetX MNXR102550

267. Phosphatidylglycerophosphate transport via ABC system (n-C14:0, periplasm)
   ATP [cytosol] + H2O [cytosol] + Phosphatidylglycerophosphate (ditetradecanoyl, n-C14:0) [cytosol] => ADP [cytosol] + H+ [cytosol] + Phosphatidylglycerophosphate (ditetradecanoyl, n-C14:0) [periplasm] + Phosphate [cytosol]
   Genes: k141_1741_118
   MetaNetX MNXR102551

268. Phosphatidylglycerophosphate transport via ABC system (n-C14:1, periplasm)
   ATP [cytosol] + H2O [cytosol] + Phosphatidylglycerophosphate (ditetradec-7-enoyl, n-C14:1) [cytosol] => ADP [cytosol] + H+ [cytosol] + Phosphatidylglycerophosphate (ditetradec-7-enoyl, n-C14:1) [periplasm] + Phosphate [cytosol]
   Genes: k141_1741_118
   MetaNetX MNXR102552

269. Phosphatidylglycerophosphate transport via ABC system (n-C16:0, periplasm)
   ATP [cytosol] + H2O [cytosol] + Phosphatidylglycerophosphate (dihexadecanoyl, n-C16:0) [cytosol] => ADP [cytosol] + H+ [cytosol] + Phosphatidylglycerophosphate (dihexadecanoyl, n-C16:0) [periplasm] + Phosphate [cytosol]
   Genes: k141_1741_118
   MetaNetX MNXR102553

270. Phosphatidylglycerophosphate transport via ABC system (n-C16:1, periplasm)
   ATP [cytosol] + H2O [cytosol] + Phosphatidylglycerophosphate (dihexadec-9-enoyl, n-C16:1) [cytosol] => ADP [cytosol] + H+ [cytosol] + Phosphatidylglycerophosphate (dihexadec-9-enoyl, n-C16:1) [periplasm] + Phosphate [cytosol]
   Genes: k141_1741_118
   MetaNetX MNXR102554

271. Phosphatidylglycerophosphate transport via ABC system (n-C18:0, periplasm)
   ATP [cytosol] + H2O [cytosol] + Phosphatidylglycerophosphate (dioctadecanoyl, n-C18:0) [cytosol] => ADP [cytosol] + H+ [cytosol] + Phosphatidylglycerophosphate (dioctadecanoyl, n-C18:0) [periplasm] + Phosphate [cytosol]
   Genes: k141_1741_118
   MetaNetX MNXR102555

272. Phosphatidylglycerophosphate transport via ABC system (n-C18:1, periplasm)
   ATP [cytosol] + H2O [cytosol] + Phosphatidylglycerophosphate (dioctadec-11-enoyl, n-C18:1) [cytosol] => ADP [cytosol] + H+ [cytosol] + Phosphatidylglycerophosphate (dioctadec-11-enoyl, n-C18:1) [periplasm] + Phosphate [cytosol]
   Genes: k141_1741_118
   MetaNetX MNXR102558

273. Phosphate transport in via three Na+ symporter (periplasm)
   3 Sodium [periplasm] + Phosphate [periplasm] => 3 Sodium [cytosol] + Phosphate [cytosol]
   Genes: k141_250_2 or k141_597_9
   MetaNetX MNXR102874

274. Pantothenate sodium symporter (periplasm)
   Sodium [periplasm] + (R)-Pantothenate [periplasm] => Sodium [cytosol] + (R)-Pantothenate [cytosol]
   Genes: k141_1792_239
   Rhea 29927, 29928; MetaNetX MNXR103054

275. Inorganic diphosphatase (one proton translocation) (periplasm), EC 3.6.1.1
   H2O [cytosol] + Diphosphate [cytosol] => H+ [periplasm] + 2 Phosphate [cytosol]
   Genes: k141_1592_11
   Rhea 24576, 24577; KEGG R00004; MetaNetX MNXR100808

276. H+/Propionate symporter (periplasm)
   H+ [periplasm] + Propionate (n-C3:0) [periplasm] => H+ [cytosol] + Propionate (n-C3:0) [cytosol]
   Genes: k141_597_63
   MetaNetX MNXR103092

277. Na+/Propionate symporter (periplasm)
   Sodium [periplasm] + Propionate (n-C3:0) [periplasm] => Sodium [cytosol] + Propionate (n-C3:0) [cytosol]
   Genes: k141_1313_60 or k141_597_63
   MetaNetX MNXR103093

278. Propanol transport in via proton symport (periplasm)
   H+ [periplasm] + 1-Propanol [periplasm] => H+ [cytosol] + 1-Propanol [cytosol]
   MetaNetX MNXR103124

279. 3-phenylpropionate transport via proton symport, reversible (periplasm)
   H+ [periplasm] + Phenylpropanoate [periplasm] => H+ [cytosol] + Phenylpropanoate [cytosol]
   Genes: k141_33_88
   MetaNetX MNXR103135